ecoli_k12-draft (kshitijtandon/fisabio-gapseq-workshop): odd iso-branched-chain fatty acid biosynthesis
Organism: an organism or community that the file does not name
71 reactions and 15 genes.

- 2-Oxoglutarate + L-Leucine <-> L-Glutamate + 4MOP in the cytosol. L-Leucine:2-oxoglutarate aminotransferase (EC 2.6.1.42), encoded by YP_026247.1.
- 2-Oxoglutarate + L-Valine <-> L-Glutamate + 3-Methyl-2-oxobutanoate in the cytosol. L-Valine:2-oxoglutarate aminotransferase (EC 2.6.1.42), encoded by YP_026247.1.
- 2-Oxoglutarate + L-Isoleucine <-> L-Glutamate + 3MOP in the cytosol. L-Isoleucine:2-oxoglutarate aminotransferase (EC 2.6.1.42), encoded by YP_026247.1.
- NAD + CoA + 3MOP -> CO2 + NADH + 2-Methylbutyryl-CoA in the cytosol. (S)-3-methyl-2-oxopentanoate:NAD+ 2-oxidoreductase (CoA-methylbutanoylating) (EC 1.2.1.25), encoded by NP_414658.1 and NP_415255.1.
- NAD + CoA + 3-Methyl-2-oxobutanoate -> CO2 + NADH + Isobutyryl-CoA in the cytosol. 3-methyl-2-oxobutanoate:NAD+ oxidoreductase (CoA-mehtylpropanoylating) (EC 1.2.1.25), encoded by NP_414658.1 and NP_415255.1.
- NAD + CoA + 4MOP -> CO2 + NADH + Isovaleryl-CoA in the cytosol. 4-methyl-2-oxopentanoate:NAD+ oxidoreductase (CoA-mehtylpropanoylating) (EC 1.2.1.25), encoded by NP_414658.1 and NP_415255.1.
- H+ + NADH + (2E)-Dodecenoyl-[acp] -> NAD + Dodecanoyl-ACP in the cytosol. Dodecanoyl-[acyl-carrier protein]:malonyl-CoA C-acyltransferase(decarboxylating, oxoacyl- and enoyl-reducing) (EC 1.3.1.9), encoded by NP_414579.4 or NP_416216.5 or NP_416319.1 or NP_415804.1.
- H+ + Dodecanoyl-ACP + Malonyl-acyl-carrierprotein- -> CO2 + 3-oxotetradecanoyl-acp + ACP in the cytosol. dodecanoyl-[acyl-carrier-protein]:malonyl-[acyl-carrier-protein] C-acyltransferase (decarboxylating) (EC 2.3.1.180), encoded by NP_414579.4 or NP_416216.5 or NP_416319.1 or NP_415609.1 or NP_415613.1 or NP_416826.1.
- NADP + HMA <-> H+ + NADPH + 3-oxotetradecanoyl-acp in the cytosol. (3R)-3-Hydroxytetradecanoyl-[acyl-carrier-protein]:NADP+ oxidoreductase (EC 1.1.1.100), encoded by NP_414579.4 or NP_416216.5 or NP_416319.1 or NP_415611.1.
- H2O + Dodecanoyl-ACP -> H+ + ACP + ddca in the cytosol. Dodecanoyl-[acyl-carrier-protein] hydrolase (EC 3.1.2.14), encoded by NP_415027.1 or NP_417926.1.
- (R)-3-Hydroxybutanoyl-[acyl-carrier protein] -> H2O + But-2-enoyl-[acyl-carrier protein] in the cytosol. (3R)-3-Hydroxybutanoyl-[acyl-carrier-protein] hydro-lyase (EC 4.2.1.59, 4.2.1.58, 4.2.1.60, 4.2.1.61), encoded by NP_414722.1 or NP_415474.1.
- H+ + NADH + But-2-enoyl-[acyl-carrier protein] -> NAD + Butyryl-ACP in the cytosol. Butyryl-[acyl-carrier protein]:malonyl-CoA C-acyltransferase(decarboxylating, oxoacyl- and enoyl-reducing) (EC 1.3.1.9), encoded by NP_414579.4 or NP_416216.5 or NP_416319.1 or NP_415804.1.
- H+ + Butyryl-ACP + Malonyl-acyl-carrierprotein- -> CO2 + 3-Oxohexanoyl-[acp] + ACP in the cytosol. butyryl-[acyl-carrier protein]:malonyl-[acyl-carrier-protein] C-acyltransferase (decarboxylating) (EC 2.3.1.180), encoded by NP_414579.4 or NP_416216.5 or NP_416319.1 or NP_415609.1 or NP_415613.1 or NP_416826.1.
- NADP + D-3-Hydroxyhexanoyl-[acp] <-> H+ + NADPH + 3-Oxohexanoyl-[acp] in the cytosol. (3R)-3-Hydroxyhexanoyl-[acyl-carrier-protein]:NADP+ oxidoreductase (EC 1.1.1.100), encoded by NP_414579.4 or NP_416216.5 or NP_416319.1 or NP_415611.1.
- H+ + NADPH + But-2-enoyl-[acyl-carrier protein] -> NADP + Butyryl-ACP in the cytosol. Butyryl-[acyl-carrier protein]:malonyl-CoA C-acyltransferase(decarboxylating, oxoacyl- and enoyl-reducing and thioester-hydrolysing) (EC 1.3.1.39, 1.3.1.10), encoded by NP_415804.1.
- (R)-3-Hydroxyacyl-[acyl-carrier protein] <-> H2O + But-2-enoyl-[acyl-carrier protein] in the cytosol. 3-hydroxyacyl-[acyl-carrier-protein] dehydratase (n-C4:0) (EC 4.2.1.59, 4.2.1.58, 4.2.1.60, 4.2.1.61), encoded by NP_414722.1 or NP_415474.1.
- D-3-Hydroxyhexanoyl-[acp] <-> H2O + (2E)-Hexenoyl-[acp] in the cytosol. (3R)-3-Hydroxybutanoyl-[acyl-carrier-protein] hydro-lyase (EC 4.2.1.59, 4.2.1.58, 4.2.1.60, 4.2.1.61), encoded by NP_414579.4 or NP_416216.5 or NP_416319.1 or NP_414722.1 or NP_415474.1.
- H+ + NADH + (2E)-Hexenoyl-[acp] -> NAD + Hexanoyl-ACP in the cytosol. Hexanoyl-[acyl-carrier protein]:malonyl-CoA C-acyltransferase(decarboxylating, oxoacyl- and enoyl-reducing) (EC 1.3.1.9), encoded by NP_414579.4 or NP_416216.5 or NP_416319.1 or NP_415804.1.
- H+ + Hexanoyl-ACP + Malonyl-acyl-carrierprotein- -> CO2 + 3-oxooctanoyl-acp + ACP in the cytosol. hexanoyl-[acyl-carrier protein]:malonyl-[acyl-carrier-protein] C-acyltransferase (decarboxylating) (EC 2.3.1.180), encoded by NP_414579.4 or NP_416216.5 or NP_416319.1 or NP_415609.1 or NP_415613.1 or NP_416826.1.
- NADP + (R)-3-Hydroxyoctanoyl-[acyl-carrier protein] <-> H+ + NADPH + 3-oxooctanoyl-acp in the cytosol. (3R)-3-Hydroxyoctanoyl-[acyl-carrier-protein]:NADP+ oxidoreductase (EC 1.1.1.100), encoded by NP_414579.4 or NP_416216.5 or NP_416319.1 or NP_415611.1.
- H+ + NADPH + (2E)-Hexenoyl-[acp] -> NADP + Hexanoyl-ACP in the cytosol. Hexanoyl-[acyl-carrier protein]:oxoacyl- and enoyl-reducing and thioester-hydrolysing) (EC 2.3.1.86, 2.3.1.85), encoded by NP_414579.4 or NP_416216.5 or NP_416319.1 or NP_415804.1.
- R-3-hydroxypalmitoyl-acyl-carrierprotein- <-> H2O + (2E)-Hexadecenoyl-[acp] in the cytosol. (3R)-3-Hydroxypalmitoyl-[acyl-carrier-protein] hydro-lyase (EC 4.2.1.59, 4.2.1.58, 4.2.1.60, 4.2.1.61), encoded by NP_414579.4 or NP_416216.5 or NP_416319.1 or NP_414722.1 or NP_415474.1.
- H+ + NADH + (2E)-Hexadecenoyl-[acp] -> NAD + hexadecanoyl-acp in the cytosol. Hexadecanoyl-[acyl-carrier protein]:malonyl-CoA C-acyltransferase(decarboxylating, oxoacyl- and enoyl-reducing) (EC 1.3.1.9), encoded by NP_414579.4 or NP_416216.5 or NP_416319.1 or NP_415804.1.
- H+ + NADPH + (2E)-Hexadecenoyl-[acp] -> NADP + hexadecanoyl-acp in the cytosol. Hexadecanoyl-[acyl-carrier protein:malonyl-CoA C-acyltransferase(decarboxylating, oxoacyl- and enoyl-reducing and thioester-hydrolysing) (EC 2.3.1.86, 2.3.1.85), encoded by NP_414579.4 or NP_416216.5 or NP_416319.1 or NP_415804.1.
- H+ + NADH + (2E)-Hexadecenoyl-[acp] -> NAD + Palmitoyl-ACP in the cytosol. trans hexadecenoyl-[acp] reductase (EC 1.3.1.9), encoded by NP_415804.1.
- H+ + NADPH + (2E)-Hexadecenoyl-[acp] <-> NADP + Palmitoyl-ACP in the cytosol. trans hexadecenoyl-[acp] reductase (NADPH, B-specific) (EC 1.3.1.39, 1.3.1.10), encoded by NP_415804.1.
- (R)-3-Hydroxyoctanoyl-[acyl-carrier protein] -> H2O + (2E)-Octenoyl-[acp] in the cytosol. (3R)-3-Hydroxybutanoyl-[acyl-carrier-protein] hydro-lyase (EC 4.2.1.59, 4.2.1.58, 4.2.1.60, 4.2.1.61), encoded by NP_414579.4 or NP_416216.5 or NP_416319.1 or NP_414722.1 or NP_415474.1.
- H+ + NADH + (2E)-Octenoyl-[acp] -> NAD + Octanoyl-ACP in the cytosol. Octanoyl-[acyl-carrier protein]:malonyl-CoA C-acyltransferase(decarboxylating, oxoacyl- and enoyl-reducing) (EC 1.3.1.9), encoded by NP_414579.4 or NP_416216.5 or NP_416319.1 or NP_415804.1.
- H+ + Octanoyl-ACP + Malonyl-acyl-carrierprotein- -> CO2 + 3-oxodecanoyl-acp + ACP in the cytosol. Octanoyl-[acyl-carrier protein]:malonyl-[acyl-carrier-protein] C-acyltransferase (decarboxylating) (EC 2.3.1.180), encoded by NP_414579.4 or NP_416216.5 or NP_416319.1 or NP_415609.1 or NP_415613.1 or NP_416826.1.
- H+ + NADPH + 3-oxodecanoyl-acp -> NADP + (R)-3-Hydroxydecanoyl-[acyl-carrier protein] in the cytosol. (3R)-3-Hydroxydecanoyl-[acyl-carrier-protein]:NADP+ oxidoreductase (EC 1.1.1.100), encoded by NP_414579.4 or NP_416216.5 or NP_416319.1 or NP_415611.1.
- (R)-3-Hydroxydecanoyl-[acyl-carrier protein] <-> H2O + (2E)-Decenoyl-[acp] in the cytosol. (3R)-3-Hydroxybutanoyl-[acyl-carrier-protein] hydro-lyase (EC 4.2.1.59, 4.2.1.58, 4.2.1.60, 4.2.1.61), encoded by NP_414579.4 or NP_416216.5 or NP_416319.1 or NP_414722.1 or NP_415474.1.
- H+ + NADH + (2E)-Decenoyl-[acp] -> NAD + Decanoyl-ACP in the cytosol. Decanoyl-[acyl-carrier protein]:malonyl-CoA C-acyltransferase(decarboxylating, oxoacyl- and enoyl-reducing) (EC 1.3.1.9), encoded by NP_414579.4 or NP_416216.5 or NP_416319.1 or NP_415804.1.
- H+ + Decanoyl-ACP + Malonyl-acyl-carrierprotein- -> CO2 + 3-oxododecanoyl-acp + ACP in the cytosol. Decanoyl-[acyl-carrier protein]:malonyl-[acyl-carrier-protein] C-acyltransferase (decarboxylating) (EC 2.3.1.180), encoded by NP_414579.4 or NP_416216.5 or NP_416319.1 or NP_415609.1 or NP_415613.1 or NP_416826.1.
- NADP + D-3-Hydroxydodecanoyl-[acp] <-> H+ + NADPH + 3-oxododecanoyl-acp in the cytosol. (3R)-3-Hydroxydodecanoyl-[acyl-carrier-protein]:NADP+ oxidoreductase (EC 1.1.1.100), encoded by NP_414579.4 or NP_416216.5 or NP_416319.1 or NP_415611.1.
- H2O + Decanoyl-ACP -> H+ + ACP + Decanoate in the cytosol. fatty-acyl-ACP hydrolase (EC 3.1.2.14), encoded by NP_415027.1.
- H+ + NADPH + (2E)-Decenoyl-[acp] -> NADP + Decanoyl-ACP in the cytosol. Decanoyl-[acyl-carrier protein]:malonyl-CoA C-acyltransferase(decarboxylating, oxoacyl- and enoyl-reducing and thioester-hydrolysing) (EC 2.3.1.86, 2.3.1.85), encoded by NP_414579.4 or NP_416216.5 or NP_416319.1 or NP_415804.1.
- H2O + Octanoyl-ACP -> H+ + ACP + octanoate in the cytosol. fatty-acyl-ACP hydrolase (EC 3.1.2.14), encoded by NP_415027.1.
- H+ + NADPH + (2E)-Octenoyl-[acp] -> NADP + Octanoyl-ACP in the cytosol. Octanoyl-[acyl-carrier protein]:malonyl-CoA C-acyltransferase(decarboxylating, oxoacyl- and enoyl-reducing and thioester-hydrolysing) (EC 2.3.1.86, 2.3.1.85), encoded by NP_414579.4 or NP_416216.5 or NP_416319.1 or NP_415804.1.
- HMA <-> H2O + (2E)-Tetradecenoyl-[acp] in the cytosol. (3R)-3-Hydroxypalmitoyl-[acyl-carrier-protein] hydro-lyase (EC 4.2.1.59, 4.2.1.58, 4.2.1.60, 4.2.1.61), encoded by NP_414579.4 or NP_416216.5 or NP_416319.1 or NP_414722.1 or NP_415474.1.
- H+ + NADH + (2E)-Tetradecenoyl-[acp] -> NAD + Myristoyl-ACP in the cytosol. Tetradecanoyl-[acyl-carrier protein]:malonyl-CoA C-acyltransferase(decarboxylating, oxoacyl- and enoyl-reducing) (EC 1.3.1.9), encoded by NP_414579.4 or NP_416216.5 or NP_416319.1 or NP_415804.1.
- H+ + Myristoyl-ACP + Malonyl-acyl-carrierprotein- -> CO2 + 3-oxohexadecanoyl-acp + ACP in the cytosol. Tetradecanoyl-[acyl-carrier protein]:malonyl-[acyl-carrier-protein] C-acyltransferase (decarboxylating) (EC 2.3.1.180), encoded by NP_414579.4 or NP_416216.5 or NP_416319.1 or NP_415609.1 or NP_415613.1 or NP_416826.1.
- NADP + R-3-hydroxypalmitoyl-acyl-carrierprotein- <-> H+ + NADPH + 3-oxohexadecanoyl-acp in the cytosol. (3R)-3-Hydroxypalmitoyl-[acyl-carrier-protein]:NADP+ oxidoreductase (EC 1.1.1.100), encoded by NP_414579.4 or NP_416216.5 or NP_416319.1 or NP_415611.1.
- H2O + Myristoyl-ACP -> H+ + ACP + Myristic acid in the cytosol. fatty-acyl-ACP hydrolase (EC 3.1.2.14), encoded by NP_415027.1.
- H+ + NADPH + (2E)-Tetradecenoyl-[acp] -> NADP + Myristoyl-ACP in the cytosol. Tetradecanoyl-[acyl-carrier protein]:malonyl-CoA C-acyltransferase(decarboxylating, oxoacyl- and enoyl-reducing and thioester-hydrolysing) (EC 2.3.1.86, 2.3.1.85), encoded by NP_414579.4 or NP_416216.5 or NP_416319.1 or NP_415804.1.
- NADP + (R)-3-Hydroxybutanoyl-[acyl-carrier protein] <-> H+ + NADPH + Acetoacetyl-ACP in the cytosol. (3R)-3-Hydroxybutanoyl-[acyl-carrier protein]:NADP+ oxidoreductase (EC 1.1.1.100), encoded by NP_414579.4 or NP_416216.5 or NP_416319.1 or NP_415611.1.
- H+ + Malonyl-acyl-carrierprotein- + Acetyl-ACP -> CO2 + Acetoacetyl-ACP + ACP in the cytosol. Acyl-[acyl-carrier-protein]:malonyl-[acyl-carrier-protein] C-acyltransferase (decarboxylating) (EC 2.3.1.180), encoded by NP_414579.4 or NP_416216.5 or NP_416319.1 or NP_415609.1 or NP_415613.1 or NP_416826.1.
- H+ + NADPH + (2E)-Dodecenoyl-[acp] -> NADP + Dodecanoyl-ACP in the cytosol. Dodecanoyl-[acyl-carrier protein]: malonyl-CoA C-acyltransferase(decarboxylating, oxoacyl- and enoyl-reducing and thioester-hydrolysing) (EC 2.3.1.86, 2.3.1.85), encoded by NP_414579.4 or NP_416216.5 or NP_416319.1 or NP_415804.1.
- H+ + NADH + trans-2,3-Dehydroacyl-[acyl-carrier protein] -> NAD + Acyl-[acyl-carrier protein] in the cytosol. acyl-[acyl-carrier-protein]:NAD+ oxidoreductase (EC 1.3.1.9), encoded by NP_415804.1.
- H+ + NADPH + trans-2,3-Dehydroacyl-[acyl-carrier protein] -> NADP + Acyl-[acyl-carrier protein] in the cytosol. Acyl-[acyl-carrier protein]:NADP+ oxidoreductase (A-specific) (EC 1.3.1.39, 1.3.1.10), encoded by NP_415804.1.
- R-3-hydroxypalmitoyl-acyl-carrierprotein- <-> H2O + 2-Hexadecenoyl-[acyl-carrier protein] in the cytosol. (3R)-3-Hydroxypalmitoyl-[acyl-carrier protein] hydro-lyase (EC 4.2.1.59, 4.2.1.58, 4.2.1.60, 4.2.1.61), encoded by NP_414722.1 or NP_415474.1.
- H+ + NADH + (2E)-Octadecenoyl-[acp] -> NAD + Stearoyl-[acyl-carrier protein] in the cytosol. rxn07579 (EC 1.3.1.9), encoded by NP_415804.1.
- H2O + Stearoyl-[acyl-carrier protein] -> H+ + ACP + ocdca in the cytosol. RXN-9548 (EC 3.1.2.14), encoded by NP_415027.1.
- H+ + NADPH + 3-oxo-cis-dodec-5-enoyl-[acyl-carrier protein] <-> NADP + (R)-3-hydroxy-cis-dodec-5-enoyl-[acyl-carrier protein] in the cytosol. 3-oxoacyl-[acyl-carrier-protein] reductase (n-C12:1) (EC 1.1.1.100), encoded by NP_415611.1.
- (R)-3-hydroxy-cis-dodec-5-enoyl-[acyl-carrier protein] -> H2O + trans-3-cis-5-dodecenoyl-[acyl-carrier protein] in the cytosol. 3-hydroxyacyl-[acyl-carrier-protein] dehydratase (n-C12:1) (EC 4.2.1.59, 4.2.1.58, 4.2.1.60, 4.2.1.61), encoded by NP_414722.1 or NP_415474.1.
- H+ + NADH + trans-3-cis-5-dodecenoyl-[acyl-carrier protein] <-> NAD + cis-dodec-5-enoyl-[acyl-carrier protein] in the cytosol. enoyl-[acyl-carrier-protein] reductase (NADH) (n-C12:1) (EC 1.3.1.9), encoded by NP_415804.1.
- H+ + NADPH + trans-3-cis-5-dodecenoyl-[acyl-carrier protein] <-> NADP + cis-dodec-5-enoyl-[acyl-carrier protein] in the cytosol. enoyl-[acyl-carrier-protein] reductase (NADPH) (n-C12:1) (EC 1.3.1.39, 1.3.1.10), encoded by NP_415804.1.
- H+ + NADPH + 3-oxo-cis-myristol-7-eoyl-[acyl-carrier protein] <-> NADP + (R)-3-hydroxy-cis-myristol-7-eoyl-[acyl-carrier protein] in the cytosol. 3-oxoacyl-[acyl-carrier-protein] reductase (n-C14:1) (EC 1.1.1.100), encoded by NP_415611.1.
- (R)-3-hydroxy-cis-myristol-7-eoyl-[acyl-carrier protein] -> H2O + trans-3-cis-7-myristoleoyl-[acyl-carrier protein] in the cytosol. 3-hydroxyacyl-[acyl-carrier-protein] dehydratase (n-C14:1) (EC 4.2.1.59, 4.2.1.58, 4.2.1.60, 4.2.1.61), encoded by NP_414722.1 or NP_415474.1.
- H+ + NADH + trans-3-cis-7-myristoleoyl-[acyl-carrier protein] <-> NAD + Tetradecenoyl-ACP in the cytosol. enoyl-[acyl-carrier-protein] reductase (NADH) (n-C14:1) (EC 1.3.1.9), encoded by NP_415804.1.
- H+ + NADPH + trans-3-cis-7-myristoleoyl-[acyl-carrier protein] <-> NADP + Tetradecenoyl-ACP in the cytosol. enoyl-[acyl-carrier-protein] reductase (NADPH) (n-C14:1) (EC 1.3.1.39, 1.3.1.10), encoded by NP_415804.1.
- H+ + NADPH + 3-oxo-cis-palm-9-eoyl-[acyl-carrier protein] <-> NADP + (R)-3-hydroxy-cis-palm-9-eoyl-[acyl-carrier protein] in the cytosol. 3-oxoacyl-[acyl-carrier-protein] reductase (n-C16:1) (EC 1.1.1.100), encoded by NP_415611.1.
- (R)-3-hydroxy-cis-palm-9-eoyl-[acyl-carrier protein] -> H2O + trans-3-cis-9-palmitoleoyl-[acyl-carrier protein] in the cytosol. 3-hydroxyacyl-[acyl-carrier-protein] dehydratase (n-C16:1) (EC 4.2.1.59, 4.2.1.58, 4.2.1.60, 4.2.1.61), encoded by NP_414722.1 or NP_415474.1.
- H+ + NADH + trans-3-cis-9-palmitoleoyl-[acyl-carrier protein] <-> NAD + Hexadecenoyl-ACP in the cytosol. enoyl-[acyl-carrier-protein] reductase (NADH) (n-C16:1) (EC 1.3.1.9), encoded by NP_415804.1.
- H+ + NADPH + trans-3-cis-9-palmitoleoyl-[acyl-carrier protein] <-> NADP + Hexadecenoyl-ACP in the cytosol. enoyl-[acyl-carrier-protein] reductase (NADPH) (n-C16:1) (EC 1.3.1.39, 1.3.1.10), encoded by NP_415804.1.
- H+ + NADPH + 3-Oxooctadecanoyl-[acyl-carrier protein] <-> NADP + R-3-Hydroxyoctadecanoyl-acyl-carrierprotein- in the cytosol. 3-oxoacyl-[acyl-carrier-protein] reductase (n-C18:0) (EC 1.1.1.100), encoded by NP_415611.1.
- R-3-Hydroxyoctadecanoyl-acyl-carrierprotein- -> H2O + trans-octadec-2-enoyl-[acyl-carrier protein] in the cytosol. 3-hydroxyacyl-[acyl-carrier-protein] dehydratase (n-C18:0) (EC 4.2.1.59, 4.2.1.58, 4.2.1.60, 4.2.1.61), encoded by NP_414722.1 or NP_415474.1.
- H+ + NADPH + 3-oxo-cis-vacc-11-enoyl-[acyl-carrier protein] <-> NADP + (R)-3-hydroxy-cis-vacc-11-enoyl-[acyl-carrier protein] in the cytosol. 3-oxoacyl-[acyl-carrier-protein] reductase (n-C18:1) (EC 1.1.1.100), encoded by NP_415611.1.
- (R)-3-hydroxy-cis-vacc-11-enoyl-[acyl-carrier protein] -> H2O + trans-3-cis-11-vacceoyl-[acyl-carrier protein] in the cytosol. 3-hydroxyacyl-[acyl-carrier-protein] dehydratase (n-C18:1) (EC 4.2.1.59, 4.2.1.58, 4.2.1.60, 4.2.1.61), encoded by NP_414722.1 or NP_415474.1.
- H+ + NADH + trans-3-cis-11-vacceoyl-[acyl-carrier protein] <-> NAD + Octadecenoyl-ACP in the cytosol. enoyl-[acyl-carrier-protein] reductase (NADH) (n-C18:1) (EC 1.3.1.9), encoded by NP_415804.1.
- H+ + NADPH + trans-3-cis-11-vacceoyl-[acyl-carrier protein] <-> NADP + Octadecenoyl-ACP in the cytosol. enoyl-[acyl-carrier-protein] reductase (NADPH) (n-C18:1) (EC 1.3.1.39, 1.3.1.10), encoded by NP_415804.1.
- H2O + Octadecanoyl-ACP -> H+ + ACP + ocdca in the cytosol. fatty-acyl-ACP hydrolase (EC 3.1.2.14), encoded by NP_415027.1.